Pathway: Metabolic pathways - Rubrivivax benzoatilyticus (part 7 of 9)
KEGG pathway rbn01100
Organism: Rubrivivax benzoatilyticus (Prokaryotes > Bacteria > Betaproteobacteria > Rubrivivax)
Genes are placed on KEGG's reference pathway by orthology. The organism may not use every step.

Further reactions:
  (2E)-Octadecenoyl-[acp] <=> Octadecanoyl-[acyl-carrier protein]. (2E)-Octadecenoyl-[acp] + NADH + H+ <=> Octadecanoyl-[acyl-carrier protein] + NAD+ (R07765, EC 1.3.1.9). Catalysed by enoyl-[acyl-carrier protein] reductase I: RBXJA2T_19306.
  Retinol <=> Retinal. Retinol + NAD+ <=> Retinal + NADH + H+ (R02124, EC 1.1.1.1). Catalysed by S-(hydroxymethyl)glutathione dehydrogenase / alcohol dehydrogenase: RBXJA2T_07220.
  CoA <=> Acyl-carrier protein. CoA + Apo-[acyl-carrier protein] <=> Adenosine 3',5'-bisphosphate + Acyl-carrier protein (R01625, EC 2.7.8.7). Catalysed by holo-[acyl-carrier protein] synthase: acpS (RBXJA2T_06030).
  Acetoacetyl-CoA <=> Acetoacetate. Succinyl-CoA + Acetoacetate <=> Succinate + Acetoacetyl-CoA (R00410, EC 2.8.3.5). Catalysed by 3-oxoacid CoA-transferase subunit A: RBXJA2T_13199; 3-oxoacid CoA-transferase subunit B: RBXJA2T_13204.
  (R)-3-Hydroxybutanoyl-CoA <=> Poly-beta-hydroxybutyrate. n (R)-3-Hydroxybutanoyl-CoA <=> Poly-beta-hydroxybutyrate + n CoA (R04254, EC 2.3.1.304). Catalysed by poly[(R)-3-hydroxyalkanoate] polymerase subunit PhaC: RBXJA2T_08240, RBXJA2T_10591.
  Poly-beta-hydroxybutyrate <=> (R)-3-((R)-3-Hydroxybutanoyloxy)butanoate. Poly-beta-hydroxybutyrate + H2O <=> Poly[(R)-3-hydroxybutanoate]x + (R)-3-((R)-3-Hydroxybutanoyloxy)butanoate (R05118, EC 3.1.1.75). Catalysed by poly(3-hydroxybutyrate) depolymerase: RBXJA2T_12577.
  (R)-3-((R)-3-Hydroxybutanoyloxy)butanoate <=> (R)-3-Hydroxybutanoate. (R)-3-((R)-3-Hydroxybutanoyloxy)butanoate + H2O <=> 2 (R)-3-Hydroxybutanoate (R00048, EC 3.1.1.22). Catalysed by hydroxybutyrate-dimer hydrolase: RBXJA2T_04513.
  3-Oxopropanoate <=> beta-Alanine. L-Alanine + 3-Oxopropanoate <=> Pyruvate + beta-Alanine (R00907, EC 2.6.1.18). Catalysed by beta-alanine--pyruvate transaminase: RBXJA2T_08590.
  Propanoyl-CoA <=> Propanoyl phosphate. Propanoyl-CoA + Orthophosphate <=> Propanoyl phosphate + CoA (R00921, EC 2.3.1.8). Catalysed by phosphate acetyltransferase: RBXJA2T_01275, RBXJA2T_10581, RBXJA2T_13954, RBXJA2T_18473; phosphate acetyltransferase: RBXJA2T_00390.
  Methylmalonate <=> (R)-Methylmalonyl-CoA. Methylmalonate + CoA + ATP <=> (R)-Methylmalonyl-CoA + AMP + Diphosphate (R03383, EC 6.2.1.-). Catalysed by malonyl-CoA/methylmalonyl-CoA synthetase: RBXJA2T_04523.
  Propanoyl-CoA <=> 2-Methylacetoacetyl-CoA. Propanoyl-CoA + Acetyl-CoA <=> CoA + 2-Methylacetoacetyl-CoA (R00927, EC 2.3.1.16). Catalysed by acetyl-CoA acyltransferase: RBXJA2T_05008, RBXJA2T_08880, RBXJA2T_15683.
  2,5-Dichloro-4-oxohex-2-enedioate <=> 2,5-Dichloro-carboxymethylenebut-2-en-4-olide. 2,5-Dichloro-carboxymethylenebut-2-en-4-olide + H2O <=> 2,5-Dichloro-4-oxohex-2-enedioate (R06835, EC 3.1.1.45). Catalysed by carboxymethylenebutenolidase: RBXJA2T_09382.
  L-Glutamate <=> L-Glutamine. L-Glutamine + H2O <=> L-Glutamate + Ammonia (R00256, EC 6.3.5.5). Catalysed by carbamoyl-phosphate synthase large subunit: RBXJA2T_09657; carbamoyl-phosphate synthase small subunit: RBXJA2T_09652.
  L-Glutamate <=> D-Glutamate (R00260, EC 5.1.1.3). Catalysed by glutamate racemase: RBXJA2T_19491.
  2-Oxoglutarate <=> L-Glutamate. 2 L-Glutamate + NADP+ <=> L-Glutamine + 2-Oxoglutarate + NADPH + H+ (R00114, EC 1.4.1.13). Catalysed by glutamate synthase (NADPH) large chain: RBXJA2T_01040; glutamate synthase (NADPH) small chain: gltD.
  L-Glutamate <=> (S)-1-Pyrroline-5-carboxylate. (S)-1-Pyrroline-5-carboxylate + NAD+ + 2 H2O <=> L-Glutamate + NADH + H+ (R00707, EC 1.2.1.88). Catalysed by RHH-type transcriptional regulator, proline utilization regulon repressor / proline dehydrogenase / delta 1-pyrroline-5-carboxylate dehydrogenase: RBXJA2T_05143.
  2-Oxoglutarate <=> L-Glutamate. L-Glutamate + NAD+ + H2O <=> 2-Oxoglutarate + Ammonia + NADH + H+ (R00243, EC 1.4.1.3). Catalysed by glutamate dehydrogenase (NAD(P)+): RBXJA2T_05163.
  Glyoxylate <=> Glycolate. Glycolate + NADP+ <=> Glyoxylate + NADPH + H+ (R00465, EC 1.1.1.79). Catalysed by glyoxylate/hydroxypyruvate/2-ketogluconate reductase: RBXJA2T_17392; glyoxylate/hydroxypyruvate reductase: RBXJA2T_02852.
  L-erythro-4-Hydroxyglutamate <=> L-1-Pyrroline-3-hydroxy-5-carboxylate. L-1-Pyrroline-3-hydroxy-5-carboxylate + NAD+ + 2 H2O <=> L-erythro-4-Hydroxyglutamate + NADH + H+ (R04444, EC 1.2.1.88). Catalysed by RHH-type transcriptional regulator, proline utilization regulon repressor / proline dehydrogenase / delta 1-pyrroline-5-carboxylate dehydrogenase: RBXJA2T_05143.
  L-erythro-4-Hydroxyglutamate <=> L-1-Pyrroline-3-hydroxy-5-carboxylate. L-1-Pyrroline-3-hydroxy-5-carboxylate + NADP+ + 2 H2O <=> L-erythro-4-Hydroxyglutamate + NADPH + H+ (R04445, EC 1.2.1.88). Catalysed by RHH-type transcriptional regulator, proline utilization regulon repressor / proline dehydrogenase / delta 1-pyrroline-5-carboxylate dehydrogenase: RBXJA2T_05143.
  L-erythro-4-Hydroxyglutamate <=> L-4-Hydroxyglutamate semialdehyde. L-erythro-4-Hydroxyglutamate + NADH + H+ <=> L-4-Hydroxyglutamate semialdehyde + NAD+ + H2O (R05051, EC 1.2.1.88). Catalysed by RHH-type transcriptional regulator, proline utilization regulon repressor / proline dehydrogenase / delta 1-pyrroline-5-carboxylate dehydrogenase: RBXJA2T_05143.
  (4R)-4-Hydroxy-2-oxoglutarate <=> L-erythro-4-Hydroxyglutamate. D-Aspartate + (4R)-4-Hydroxy-2-oxoglutarate <=> Oxaloacetate + L-erythro-4-Hydroxyglutamate (R05053, EC 2.6.1.21). Catalysed by D-alanine transaminase: RBXJA2T_16242.
  Glyoxylate <=> Glycolate. Glycolate + Acceptor <=> Glyoxylate + Reduced acceptor (R00476, EC 1.1.99.14). Catalysed by glycolate dehydrogenase FAD-linked subunit: RBXJA2T_19024; glycolate dehydrogenase FAD-binding subunit: RBXJA2T_19019; glycolate dehydrogenase iron-sulfur subunit: glcF.
  Glycine <=> L-Threonine. L-Threonine <=> Glycine + Acetaldehyde (R00751, EC 4.1.2.48). Catalysed by threonine aldolase: RBXJA2T_17504.
  Ammonia <=> Hydroxylamine. Ammonia + NAD+ + H2O <=> Hydroxylamine + NADH + H+ (R00143, EC 1.7.99.1). Catalysed by nitrite reductase (NO-forming) / hydroxylamine reductase: RBXJA2T_16137.
  Ammonia <=> Carbamoyl phosphate. ATP + Ammonia + HCO3- <=> ADP + Carbamoyl phosphate + H2O (R00150, EC 2.7.2.2). Catalysed by carbamate kinase: RBXJA2T_15603.
  Carbamoyl phosphate + Oxamate <=> Oxalureate. Carbamoyl phosphate + Oxamate <=> Orthophosphate + Oxalureate (R02937, EC 2.1.3.5). Catalysed by oxamate carbamoyltransferase subunit AllF: RBXJA2T_15618; oxamate carbamoyltransferase subunit AllG: RBXJA2T_15623.
  Pyruvate <=> (S)-Lactate. (S)-Lactate + 2 Ferricytochrome c <=> Pyruvate + 2 Ferrocytochrome c + 2 H+ (R00196, EC 1.1.2.3). Catalysed by L-lactate dehydrogenase (cytochrome): RBXJA2T_17524, lldD (RBXJA2T_18588).
  Acetate <=> Acetyl adenylate. ATP + Acetate <=> Diphosphate + Acetyl adenylate (R00316, EC 6.2.1.1). Catalysed by acetyl-CoA synthetase: RBXJA2T_05853, RBXJA2T_05903.
  Acetyl adenylate <=> Acetyl-CoA. Acetyl adenylate + CoA <=> AMP + Acetyl-CoA (R00236, EC 6.2.1.1). Catalysed by acetyl-CoA synthetase: RBXJA2T_05853, RBXJA2T_05903.
  Acetaldehyde <=> Acetate. Acetaldehyde + NAD+ + H2O <=> Acetate + NADH + H+ (R00710, EC 1.2.1.3). Catalysed by alcohol / (R,R)-butanediol / aldehyde dehydrogenase: RBXJA2T_04248.
  Acetaldehyde <=> Acetate. Acetaldehyde + NADP+ + H2O <=> Acetate + NADPH + H+ (R00711, EC 1.2.1.-). Catalysed by aldehyde dehydrogenase: RBXJA2T_18613.
  Pyruvate <=> (R)-Lactate. (R)-Lactate + 2 Ferricytochrome c <=> Pyruvate + 2 Ferrocytochrome c + 2 H+ (R00197, EC 1.1.2.4). Catalysed by D-lactate dehydrogenase (cytochrome): RBXJA2T_05068.
  Pyruvate <=> Acetyl-CoA. Acetyl-CoA + Formate <=> CoA + Pyruvate (R00212, EC 2.3.1.54). Catalysed by formate C-acetyltransferase: RBXJA2T_01260.
  Pyruvate <=> (S)-Lactate. (S)-Lactate + NAD+ <=> Pyruvate + NADH + H+ (R00703, EC 1.1.1.27). Catalysed by L-lactate dehydrogenase: RBXJA2T_07200, RBXJA2T_08560.
  Pyruvate <=> (R)-Lactate. (R)-Lactate + NAD+ <=> Pyruvate + NADH + H+ (R00704, EC 1.1.1.28). Catalysed by D-lactate dehydrogenase (quinone): RBXJA2T_18583.
  Pyruvate <=> L-Cysteine. L-Cysteine + H2O <=> Hydrogen sulfide + Pyruvate + Ammonia (R00782, EC 4.4.1.1, 4.4.1.13). Catalysed by cystathionine gamma-lyase: RBXJA2T_15018; cysteine-S-conjugate beta-lyase: RBXJA2T_14721.
  L-Cystine <=> Thiocysteine. L-Cystine + H2O <=> Pyruvate + Ammonia + Thiocysteine (R02408, EC 4.4.1.1, 4.4.1.13). Catalysed by cystathionine gamma-lyase: RBXJA2T_15018; cysteine-S-conjugate beta-lyase: RBXJA2T_14721.
  Pyruvate <=> D-Alanine. D-Alanine + 2-Oxoglutarate <=> Pyruvate + D-Glutamate (R01148, EC 2.6.1.21). Catalysed by D-alanine transaminase: RBXJA2T_16242.
  D-Alanine <=> D-Alanyl-D-alanine. ATP + 2 D-Alanine <=> ADP + Orthophosphate + D-Alanyl-D-alanine (R01150, EC 6.3.2.4). Catalysed by D-alanine-D-alanine ligase: ddl (RBXJA2T_14261).
  Pyruvate <=> D-Alanine. D-Amino acid + Pyruvate <=> 2-Oxo acid + D-Alanine (R01344, EC 2.6.1.21). Catalysed by D-alanine transaminase: RBXJA2T_16242.
  Pyruvate <=> Mercaptopyruvate. Mercaptopyruvate + Thioredoxin <=> Hydrogen sulfide + Pyruvate + Thioredoxin disulfide (R03105, EC 2.8.1.2). Catalysed by thiosulfate/3-mercaptopyruvate sulfurtransferase: RBXJA2T_00565.
  L-Cysteine <=> D-Cysteine (R00903, EC 5.1.1.10). Catalysed by amino-acid racemase: RBXJA2T_03546.
  L-Cysteine + [Enzyme]-cysteine <=> [Enzyme]-S-sulfanylcysteine. [Enzyme]-cysteine + L-Cysteine <=> [Enzyme]-S-sulfanylcysteine + L-Alanine (R07460, EC 2.8.1.7). Catalysed by cysteine desulfurase: RBXJA2T_04398, RBXJA2T_11528, RBXJA2T_12602.
  Pyruvate <=> (R)-Lactate. (R)-Lactate + Quinone <=> Pyruvate + Hydroquinone (R11591, EC 1.1.5.12). Catalysed by D-lactate dehydrogenase (quinone): RBXJA2T_18583.
  Phosphoenolpyruvate <=> Pyruvate. Nucleoside triphosphate + Pyruvate <=> NDP + Phosphoenolpyruvate (R02320, EC 2.7.1.40). Catalysed by pyruvate kinase: RBXJA2T_06260, RBXJA2T_15792.
  Oxaloacetate <=> L-Aspartate. L-Aspartate + H2O + Oxygen <=> Oxaloacetate + Ammonia + Hydrogen peroxide (R00357, EC 1.4.3.16). Catalysed by L-aspartate oxidase: RBXJA2T_19606.
  Oxaloacetate <=> Pyruvate. Oxaloacetate + 2 Sodium cation <=> Pyruvate + CO2 + 2 Sodium cation (R12212, EC 7.2.4.2). Catalysed by carboxybiotin decarboxylase: RBXJA2T_07310.
  2-Oxoglutarate <=> Succinyl-CoA. 2-Oxoglutarate + CoA + NAD+ <=> Succinyl-CoA + CO2 + NADH + H+ (R08549, EC 1.2.1.105). Catalysed by 2-oxoglutarate dehydrogenase E1 component: sucA; dihydrolipoyl dehydrogenase: RBXJA2T_08013, RBXJA2T_08200; 2-oxoglutarate dehydrogenase E2 component (dihydrolipoamide succinyltransferase): RBXJA2T_08003.
  L-Glutamine <=> D-Glutamine (R00579, EC 5.1.1.10). Catalysed by amino-acid racemase: RBXJA2T_03546.
  4-Hydroxybutanoic acid <=> Succinate semialdehyde. 4-Hydroxybutanoic acid + NAD+ <=> Succinate semialdehyde + NADH + H+ (R01644, EC 1.1.1.61). Catalysed by 4-hydroxybutyrate dehydrogenase: RBXJA2T_08555.
  2-Methylpropanoyl-CoA <=> 2-Methylprop-2-enoyl-CoA. 2-Methylpropanoyl-CoA + Acceptor <=> 2-Methylprop-2-enoyl-CoA + Reduced acceptor (R02661, EC 1.3.8.1, 1.3.8.7). Catalysed by butyryl-CoA dehydrogenase: RBXJA2T_05028; acyl-CoA dehydrogenase: RBXJA2T_03461, RBXJA2T_05018.
  2-Methylprop-2-enoyl-CoA <=> (S)-3-Hydroxyisobutyryl-CoA. 2-Methylprop-2-enoyl-CoA + H2O <=> (S)-3-Hydroxyisobutyryl-CoA (R04224, EC 4.2.1.17). Catalysed by enoyl-CoA hydratase: RBXJA2T_06725.
  (S)-Methylmalonate semialdehyde <=> Propanoyl-CoA. (S)-Methylmalonate semialdehyde + CoA + NAD+ <=> Propanoyl-CoA + CO2 + NADH + H+ (R00935, EC 1.2.1.27). Catalysed by malonate-semialdehyde dehydrogenase (acetylating) / methylmalonate-semialdehyde dehydrogenase: RBXJA2T_05303.
  (S)-Methylmalonate semialdehyde <=> L-3-Aminoisobutanoate. L-Alanine + (S)-Methylmalonate semialdehyde <=> Pyruvate + L-3-Aminoisobutanoate (R04187, EC 2.6.1.18). Catalysed by beta-alanine--pyruvate transaminase: RBXJA2T_08590.
  (9Z,12Z,15Z)-Octadecatrienoic acid <=> Phosphatidylcholine. Phosphatidylcholine + H2O <=> 1-Acyl-sn-glycero-3-phosphocholine + (9Z,12Z,15Z)-Octadecatrienoic acid (R07859, EC 3.1.1.4). Catalysed by phospholipase A1/A2: RBXJA2T_03603.
  (9Z,12Z,15Z)-Octadecatrienoic acid <=> Phosphatidylcholine. Phosphatidylcholine + H2O <=> 2-Acyl-sn-glycero-3-phosphocholine + (9Z,12Z,15Z)-Octadecatrienoic acid (R07860, EC 3.1.1.32). Catalysed by phospholipase A1/A2: RBXJA2T_03603.
  D-Phenylalanine <=> Phenylpyruvate. D-Phenylalanine + H2O + Quinone <=> Phenylpyruvate + Ammonia + Hydroquinone (R01374, EC 1.4.5.1). Catalysed by D-amino-acid dehydrogenase: RBXJA2T_17991, RBXJA2T_18253.
  Phenylpyruvate <=> 2-Hydroxyphenylacetate. Phenylpyruvate + Oxygen <=> 2-Hydroxyphenylacetate + CO2 (R01372, EC 1.13.11.27). Catalysed by 4-hydroxyphenylpyruvate dioxygenase: RBXJA2T_15987.
  D-Phenylalanine <=> Phenylpyruvate. D-Phenylalanine + 2-Oxoglutarate <=> Phenylpyruvate + D-Glutamate (R01582, EC 2.6.1.21). Catalysed by D-alanine transaminase: RBXJA2T_16242.
  2-Phenylacetamide <=> Phenylacetic acid. 2-Phenylacetamide + H2O <=> Phenylacetic acid + Ammonia (R02540, EC 3.5.1.4). Catalysed by amidase: RBXJA2T_12772, RBXJA2T_13279.
  3-Fumarylpyruvate <=> Fumarate + Pyruvate. 3-Fumarylpyruvate + H2O <=> Fumarate + Pyruvate (R01085, EC 3.7.1.20). Catalysed by fumarylpyruvate hydrolase: RBXJA2T_08220.
  L-Phenylalanine <=> 2-Phenylacetamide. L-Phenylalanine + Oxygen <=> 2-Phenylacetamide + CO2 (R00698, EC 1.11.1.21). Catalysed by catalase-peroxidase: RBXJA2T_18478.
  L-Phenylalanine <=> L-Tyrosine. Tetrahydrobiopterin + L-Phenylalanine + Oxygen <=> Dihydrobiopterin + L-Tyrosine + H2O (R01795, EC 1.14.16.1). Catalysed by phenylalanine-4-hydroxylase: phhA (RBXJA2T_01665).
  4-Coumaryl alcohol <=> p-Hydroxyphenyl lignin (R04007, EC 1.11.1.21). Catalysed by catalase-peroxidase: RBXJA2T_18478.
  Coniferyl alcohol <=> Guaiacyl lignin (R02596, EC 1.11.1.21). Catalysed by catalase-peroxidase: RBXJA2T_18478.
  Sinapyl alcohol <=> Syringyl lignin (R03919, EC 1.11.1.21). Catalysed by catalase-peroxidase: RBXJA2T_18478.
  Itaconate <=> Itaconyl-CoA. ATP + Itaconate + CoA <=> ADP + Orthophosphate + Itaconyl-CoA (R02404, EC 6.2.1.5). Catalysed by succinyl-CoA synthetase alpha subunit: RBXJA2T_09884, RBXJA2T_13514; succinyl-CoA synthetase beta subunit: sucC.
  D-Fructose 6-phosphate <=> D-Fructose 1,6-bisphosphate. Diphosphate + D-Fructose 6-phosphate <=> Orthophosphate + D-Fructose 1,6-bisphosphate (R00764, EC 2.7.1.90). Catalysed by ATP-dependent phosphofructokinase / diphosphate-dependent phosphofructokinase: RBXJA2T_14491, RBXJA2T_16767.
  GTP <=> Guanosine 3'-diphosphate 5'-triphosphate. ATP + GTP <=> AMP + Guanosine 3'-diphosphate 5'-triphosphate (R00429, EC 2.7.6.5). Catalysed by GTP pyrophosphokinase: RBXJA2T_03324; GTP diphosphokinase / guanosine-3',5'-bis(diphosphate) 3'-diphosphatase: RBXJA2T_18633.
  Guanosine 3'-diphosphate 5'-triphosphate <=> Guanosine 3',5'-bis(diphosphate). Guanosine 3'-diphosphate 5'-triphosphate + H2O <=> Guanosine 3',5'-bis(diphosphate) + Orthophosphate (R03409, EC 3.6.1.11, 3.6.1.40). Catalysed by exopolyphosphatase / guanosine-5'-triphosphate,3'-diphosphate pyrophosphatase: RBXJA2T_09377.
  Guanosine 3',5'-bis(diphosphate) <=> GDP. Guanosine 3',5'-bis(diphosphate) + H2O <=> GDP + Diphosphate (R00336, EC 3.1.7.2). Catalysed by GTP diphosphokinase / guanosine-3',5'-bis(diphosphate) 3'-diphosphatase: RBXJA2T_18633.
  GDP <=> GTP. GTP + Pyruvate <=> GDP + Phosphoenolpyruvate (R00430, EC 2.7.1.40). Catalysed by pyruvate kinase: RBXJA2T_06260, RBXJA2T_15792.
  GTP <=> 3',5'-Cyclic GMP. GTP <=> 3',5'-Cyclic GMP + Diphosphate (R00434, EC 4.6.1.1). Catalysed by adenylate cyclase: RBXJA2T_18156.
  Xanthosine 5'-phosphate <=> Xanthosine. Xanthosine 5'-phosphate + H2O <=> Xanthosine + Orthophosphate (R02719, EC 3.1.3.5). Catalysed by 5'-nucleotidase: RBXJA2T_04673, RBXJA2T_17142; 5'/3'-nucleotidase: surE; 5'-nucleotidase / UDP-sugar diphosphatase: RBXJA2T_01295.
  Xanthosine <=> Xanthine. Xanthosine + Orthophosphate <=> Xanthine + alpha-D-Ribose 1-phosphate (R02297, EC 2.4.2.1). Catalysed by purine-nucleoside phosphorylase: RBXJA2T_04698.
  dGTP <=> dGMP. dGTP + H2O <=> dGMP + Diphosphate (R01855, EC 3.6.1.-). Catalysed by XTP/dITP diphosphohydrolase: RBXJA2T_18553.
  dGTP <=> Deoxyguanosine. dGTP + H2O <=> Deoxyguanosine + Triphosphate (R01856, EC 3.1.5.1). Catalysed by dGTPase: RBXJA2T_01050.
  Deoxyguanosine <=> dGMP. dGMP + H2O <=> Deoxyguanosine + Orthophosphate (R01968, EC 3.1.3.5, 3.1.3.89). Catalysed by 5'-nucleotidase: RBXJA2T_04673, RBXJA2T_17142; 5'/3'-nucleotidase: surE; 5'-nucleotidase: RBXJA2T_14963; 5'-nucleotidase / UDP-sugar diphosphatase: RBXJA2T_01295.
  Deoxyguanosine <=> Guanine. Deoxyguanosine + Orthophosphate <=> Guanine + 2-Deoxy-D-ribose 1-phosphate (R01969, EC 2.4.2.1). Catalysed by purine-nucleoside phosphorylase: RBXJA2T_04698.
  GTP <=> dGTP. GTP + Formate <=> dGTP + CO2 + H2O (R11633, EC 1.1.98.6). Catalysed by ribonucleoside-triphosphate reductase (formate): RBXJA2T_10556.
  Dihydrofolate <=> Folate. Dihydrofolate + NAD+ <=> Folate + NADH + H+ (R02235, EC 1.5.1.3). Catalysed by dihydrofolate reductase: RBXJA2T_14586.
  Folate <=> Tetrahydrofolate. Tetrahydrofolate + 2 NAD+ <=> Folate + 2 NADH + 2 H+ (R00937, EC 1.5.1.3). Catalysed by dihydrofolate reductase: RBXJA2T_14586.
  Tetrahydrofolate <=> 10-Formyltetrahydrofolate. 10-Formyltetrahydrofolate + H2O <=> Formate + Tetrahydrofolate (R00944, EC 3.5.1.10). Catalysed by formyltetrahydrofolate deformylase: RBXJA2T_18819.
  Folinic acid <=> 5,10-Methenyltetrahydrofolate. ATP + Folinic acid + H+ <=> ADP + Orthophosphate + 5,10-Methenyltetrahydrofolate (R02301, EC 6.3.3.2). Catalysed by 5-formyltetrahydrofolate cyclo-ligase: RBXJA2T_17811.
  Tetrahydrofolate <=> 10-Formyltetrahydrofolate. L-Methionyl-tRNA + 10-Formyltetrahydrofolate <=> Tetrahydrofolate + N-Formylmethionyl-tRNA (R03940, EC 2.1.2.9). Catalysed by methionyl-tRNA formyltransferase: RBXJA2T_06225.
  Tetrahydrofolate <=> 5,10-Methenyltetrahydrofolate. 5'-Phosphoribosylglycinamide + 5,10-Methenyltetrahydrofolate + H2O <=> 5'-Phosphoribosyl-N-formylglycinamide + Tetrahydrofolate (R04326, EC 2.1.2.2). Catalysed by phosphoribosylglycinamide formyltransferase 1: RBXJA2T_09172.
  Folate <=> Tetrahydrofolate. Tetrahydrofolate + 2 NADP+ <=> Folate + 2 NADPH + 2 H+ (R00940, EC 1.5.1.3). Catalysed by dihydrofolate reductase: RBXJA2T_14586.
  Dihydrofolate <=> Folate. Dihydrofolate + NADP+ <=> Folate + NADPH + H+ (R02236, EC 1.5.1.3). Catalysed by dihydrofolate reductase: RBXJA2T_14586.
  L-Methionine <=> Methanethiol. O-Acetyl-L-homoserine + Methanethiol <=> L-Methionine + Acetate (R00651, EC 2.5.1.49). Catalysed by O-acetylhomoserine (thiol)-lyase: RBXJA2T_12807, RBXJA2T_15093.
  Thiosulfate <=> Sulfite. Thiosulfate + Cyanide ion <=> Sulfite + Thiocyanate (R01931, EC 2.8.1.1). Catalysed by thiosulfate/3-mercaptopyruvate sulfurtransferase: RBXJA2T_00565.
  P1,P4-Bis(5'-adenosyl)tetraphosphate <=> ADP. P1,P4-Bis(5'-adenosyl)tetraphosphate + H2O <=> 2 ADP (R00125, EC 3.6.1.41). Catalysed by bis(5'-nucleosyl)-tetraphosphatase (symmetrical): apaH (RBXJA2T_13834).
  AMP <=> Adenine. AMP + H2O <=> Adenine + D-Ribose 5-phosphate (R00182, EC 3.2.2.4). Catalysed by AMP nucleosidase: RBXJA2T_01740.
  AMP <=> Adenosine. ATP + Adenosine <=> ADP + AMP (R00185, EC 2.7.1.20). Catalysed by adenosine kinase: RBXJA2T_11748.
  Adenosine <=> Adenine. Adenosine + Orthophosphate <=> Adenine + alpha-D-Ribose 1-phosphate (R01561, EC 2.4.2.1). Catalysed by purine-nucleoside phosphorylase: RBXJA2T_04698; purine-nucleoside/S-methyl-5'-thioadenosine phosphorylase / adenosine deaminase: RBXJA2T_08230.
  AMP <=> Adenine. AMP + Diphosphate <=> Adenine + 5-Phospho-alpha-D-ribose 1-diphosphate (R00190, EC 2.4.2.7). Catalysed by adenine phosphoribosyltransferase: RBXJA2T_07523.
  ATP <=> 3',5'-Cyclic AMP. ATP <=> 3',5'-Cyclic AMP + Diphosphate (R00089, EC 4.6.1.1). Catalysed by adenylate cyclase: RBXJA2T_18156.
  dATP <=> dADP. dATP + Pyruvate <=> dADP + Phosphoenolpyruvate (R01138, EC 2.7.1.40). Catalysed by pyruvate kinase: RBXJA2T_06260, RBXJA2T_15792.
  dADP <=> dAMP. ATP + dAMP <=> ADP + dADP (R01547, EC 2.7.4.3). Catalysed by adenylate kinase: adk.
  dAMP <=> Deoxyadenosine. dAMP + H2O <=> Deoxyadenosine + Orthophosphate (R02088, EC 3.1.3.5, 3.1.3.89). Catalysed by 5'-nucleotidase: RBXJA2T_04673, RBXJA2T_17142; 5'/3'-nucleotidase: surE; 5'-nucleotidase: RBXJA2T_14963; 5'-nucleotidase / UDP-sugar diphosphatase: RBXJA2T_01295.
  Deoxyadenosine <=> Deoxyinosine. Deoxyadenosine + H2O <=> Deoxyinosine + Ammonia (R02556, EC 3.5.4.4). Catalysed by adenosine deaminase: RBXJA2T_04728.
  Deoxyadenosine <=> Adenine. Deoxyadenosine + Orthophosphate <=> Adenine + 2-Deoxy-D-ribose 1-phosphate (R02557, EC 2.4.2.1). Catalysed by purine-nucleoside phosphorylase: RBXJA2T_04698.
  ATP <=> dATP. ATP + Formate <=> dATP + CO2 + H2O (R11634, EC 1.1.98.6). Catalysed by ribonucleoside-triphosphate reductase (formate): RBXJA2T_10556.
  Cob(I)yrinate a,c diamide <=> Adenosyl cobyrinate a,c diamide. Cob(I)yrinate a,c diamide + ATP <=> Adenosyl cobyrinate a,c diamide + Triphosphate (R05220, EC 2.5.1.17). Catalysed by cob(I)alamin adenosyltransferase: RBXJA2T_02537.
  Phytyl diphosphate <=> Geranylgeranyl diphosphate. Geranylgeranyl diphosphate + 3 H+ + 3 NADPH <=> Phytyl diphosphate + 3 NADP+ (R02063, EC 1.3.1.83). Catalysed by geranylgeranyl diphosphate/geranylgeranyl-bacteriochlorophyllide a reductase: RBXJA2T_09597.
  1-(5'-Phosphoribosyl)-5-amino-4-imidazolecarboxamide <=> 5-Amino-4-imidazolecarboxyamide. 1-(5'-Phosphoribosyl)-5-amino-4-imidazolecarboxamide + Diphosphate <=> 5-Amino-4-imidazolecarboxyamide + 5-Phospho-alpha-D-ribose 1-diphosphate (R04378, EC 2.4.2.7). Catalysed by adenine phosphoribosyltransferase: RBXJA2T_07523.
  Hypoxanthine <=> Adenine. Adenine + H2O <=> Hypoxanthine + Ammonia (R01244, EC 3.5.4.2). Catalysed by adenine deaminase: RBXJA2T_04293.
  Hypoxanthine <=> Deoxyinosine. Deoxyinosine + Orthophosphate <=> Hypoxanthine + 2-Deoxy-D-ribose 1-phosphate (R02748, EC 2.4.2.1). Catalysed by purine-nucleoside phosphorylase: RBXJA2T_04698.
  IMP <=> GMP. IMP + Ammonia + NADP+ <=> GMP + NADPH + H+ (R01134, EC 1.7.1.7). Catalysed by GMP reductase: RBXJA2T_09312.
  all-trans-Neurosporene <=> Chloroxanthin. all-trans-Neurosporene + H2O <=> Chloroxanthin (R07532, EC 4.2.1.131). Catalysed by carotenoid 1,2-hydratase: RBXJA2T_09497.
  Chloroxanthin <=> 3,4-Dihydrospheroidene. Chloroxanthin + S-Adenosyl-L-methionine <=> 3,4-Dihydrospheroidene + S-Adenosyl-L-homocysteine (R07533, EC 2.1.1.210). Catalysed by demethylspheroidene O-methyltransferase: RBXJA2T_09432.
  Chloroxanthin <=> Demethylspheroidene (R07534, EC 1.3.99.27). Catalysed by 1-hydroxycarotenoid 3,4-desaturase: RBXJA2T_09492.
  Demethylspheroidene <=> Spheroidene. Demethylspheroidene + S-Adenosyl-L-methionine <=> Spheroidene + S-Adenosyl-L-homocysteine (R07535, EC 2.1.1.210). Catalysed by demethylspheroidene O-methyltransferase: RBXJA2T_09432.
  Spheroidene <=> Hydroxyspheroidene. Spheroidene + H2O <=> Hydroxyspheroidene (R07536, EC 4.2.1.131). Catalysed by carotenoid 1,2-hydratase: RBXJA2T_09497.
  Spheroidenone <=> Hydroxyspheroidenone. Spheroidenone + H2O <=> Hydroxyspheroidenone (R07539, EC 4.2.1.131). Catalysed by carotenoid 1,2-hydratase: RBXJA2T_09497.
  Dimethylallyl diphosphate <=> tRNA containing 6-isopentenyladenosine. Dimethylallyl diphosphate + tRNA adenine <=> Diphosphate + tRNA containing 6-isopentenyladenosine (R01122, EC 2.5.1.75). Catalysed by tRNA dimethylallyltransferase: RBXJA2T_14211.
  3-Methyl-2-oxobutanoic acid <=> L-Valine. L-Valine + Pyruvate <=> 3-Methyl-2-oxobutanoic acid + L-Alanine (R01215, EC 2.6.1.66). Catalysed by alanine-synthesizing transaminase: RBXJA2T_19556.
  2-Oxobutanoate <=> Propanoyl-CoA. 2 Oxidized ferredoxin + 2-Oxobutanoate + CoA <=> 2 Reduced ferredoxin + Propanoyl-CoA + CO2 + 2 H+ (R01199, EC 1.2.7.1). Catalysed by pyruvate ferredoxin oxidoreductase alpha subunit: RBXJA2T_19416; pyruvate ferredoxin oxidoreductase beta subunit: RBXJA2T_19421; pyruvate ferredoxin oxidoreductase gamma subunit: RBXJA2T_19411.
  2-Oxobutanoate <=> Propanoyl-CoA. 2-Oxobutanoate + CoA <=> Propanoyl-CoA + Formate (R06987, EC 2.3.1.54). Catalysed by formate C-acetyltransferase: RBXJA2T_01260.
  D-Fructose <=> D-Fructose 6-phosphate. ATP + D-Fructose <=> ADP + D-Fructose 6-phosphate (R00760, EC 2.7.1.4). Catalysed by fructokinase: RBXJA2T_06465.
  D-Fructose 1-phosphate <=> Glycerone phosphate. D-Fructose 1-phosphate <=> Glycerone phosphate + D-Glyceraldehyde (R02568, EC 4.1.2.13). Catalysed by fructose-bisphosphate aldolase, class II: RBXJA2T_06270, RBXJA2T_18668.
  D-Fructose 1-phosphate <=> D-Fructose 1,6-bisphosphate. ATP + D-Fructose 1-phosphate <=> ADP + D-Fructose 1,6-bisphosphate (R13203, EC 2.7.1.56). Catalysed by 1-phosphofructokinase: RBXJA2T_13214.
  D-Mannose <=> D-Mannose 6-phosphate. Protein N(pi)-phospho-L-histidine + D-Mannose <=> Protein histidine + D-Mannose 6-phosphate (R02630, EC 2.7.1.191). Catalysed by mannose PTS system EIIA component: RBXJA2T_16212.
  D-Fructose <=> D-Fructose 1-phosphate. Protein N(pi)-phospho-L-histidine + D-Fructose <=> Protein histidine + D-Fructose 1-phosphate (R03232, EC 2.7.1.202). Catalysed by fructose PTS system EIIBC or EIIC component: RBXJA2T_00415.
  alpha-D-Glucose <=> beta-D-Glucose (R01602, EC 5.1.3.3). Catalysed by aldose 1-epimerase: RBXJA2T_11031.
  beta-D-Glucose <=> beta-D-Glucose 6-phosphate. ATP + beta-D-Glucose <=> ADP + beta-D-Glucose 6-phosphate (R01600, EC 2.7.1.2). Catalysed by glucokinase: RBXJA2T_07368, RBXJA2T_07373.
  CTP <=> CMP. CTP + H2O <=> CMP + Diphosphate (R00515, EC 3.6.1.-). Catalysed by nucleoside triphosphate pyrophosphatase: RBXJA2T_06340.
  CMP <=> Cytidine. CMP + H2O <=> Cytidine + Orthophosphate (R00511, EC 3.1.3.5). Catalysed by 5'-nucleotidase: RBXJA2T_04673, RBXJA2T_17142; 5'/3'-nucleotidase: surE; 5'-nucleotidase / UDP-sugar diphosphatase: RBXJA2T_01295.
  Cytidine <=> Uridine. Cytidine + H2O <=> Uridine + Ammonia (R01878, EC 3.5.4.5). Catalysed by cytidine deaminase: RBXJA2T_04703.
  Uracil <=> Cytosine. Cytosine + H2O <=> Uracil + Ammonia (R00974, EC 3.5.4.1). Catalysed by cytosine/creatinine deaminase: RBXJA2T_04743.
  dCTP <=> dUTP. dCTP + H2O <=> dUTP + Ammonia (R02325, EC 3.5.4.13). Catalysed by dCTP deaminase: RBXJA2T_17514.
  dUDP <=> dUMP. ATP + dUMP <=> ADP + dUDP (R02098, EC 2.7.4.9). Catalysed by dTMP kinase: RBXJA2T_08525.
  dUTP <=> UTP. UTP + Formate <=> dUTP + CO2 + H2O (R11635, EC 1.1.98.6). Catalysed by ribonucleoside-triphosphate reductase (formate): RBXJA2T_10556.
  CTP <=> dCTP. CTP + Formate <=> dCTP + CO2 + H2O (R11636, EC 1.1.98.6). Catalysed by ribonucleoside-triphosphate reductase (formate): RBXJA2T_10556.
  Glutaconyl-1-CoA <=> Crotonoyl-CoA. Glutaconyl-1-CoA <=> Crotonoyl-CoA + CO2 (R03028, EC 1.3.8.6, 7.2.4.5). Catalysed by carboxybiotin decarboxylase: RBXJA2T_07310.
  D-Lysine <=> 6-Amino-2-oxohexanoate. D-Lysine + 2-Oxo acid <=> 6-Amino-2-oxohexanoate + D-Amino acid (R02851, EC 2.6.1.21). Catalysed by D-alanine transaminase: RBXJA2T_16242.
